One carbon pool by folate in Streptococcus sp. A12
Subsystem of 1759399.3 (emmamglass/Bacterial_Pathogens_GENRE_Database), a genome-scale metabolic model of Streptococcus sp. A12. It holds 14 reactions and 13 genes.
The model file names no subsystems; reactions are grouped by the subsystem or pathway that their identifiers have in BiGG, VMH, KEGG or MetaCyc, so a group may be only a fragment of its pathway.
Gene identifiers with a prefix, such as stra:ATM98_06260, appear to be sequence matches in KEGG and can belong to other species.

reaction | equation | compartment | EC | gene rule | PMID
rxn32228_c: 5-Formyltetrahydrofolate Cyclo-Ligase | ATP + 5-Formyltetrahydrofolate => 5-10-Methenyltetrahydrofolate + ADP + Phosphate | cytosol | 6.3.3.2 | stra:ATM98_06260 or rum:CK1_06990 or lcn:C270_04450 | -
rxn35246_c: Methenyltetrahydrofolate Cyclohydrolase | H+ + 10-Formyltetrahydrofolate <=> H2O + 5-10-Methenyltetrahydrofolate | cytosol | 3.5.4.9 | stra:ATM98_00460 | -
rxn32777_c: Methylenetetrahydrofolate Dehydrogenase (Nadp+) | NADPH + 5-10-Methenyltetrahydrofolate <=> 5-10-Methylenetetrahydrofolate + NADP | cytosol | 1.5.1.5 | stra:ATM98_00460 | -
rxn35346_c: 5-Methyltetrahydrofolate:Nad+ Oxidoreductase | NADH + H+ + 5-10-Methylenetetrahydrofolate <=> NAD + 5-Methyltetrahydrofolate | cytosol | 1.5.1.20 | stra:ATM98_05200 | -
rxn31870_c: 5,10-methylenetetrahydrofolate reductase (FADH)-(NADP) | NADPH + H+ + 5-10-Methylenetetrahydrofolate <=> NADP + 5-Methyltetrahydrofolate | cytosol | 1.5.1.20 | stra:ATM98_05200 | -
rxn35343_c: N2-Formyl-N1-(5-phospho-D-ribosyl)glycinamide formyltransferase | N-Formyl-GAR + 2 H+ + Tetrahydrofolate <=> GAR + H2O + 5-10-Methenyltetrahydrofolate | cytosol | 2.1.2.2 | stra:ATM98_07180 | -
rxn30128_c: 10-Formyltetrahydrofolate:L-methionyl-tRNA N-formyltransferase | 10-Formyltetrahydrofolate + L-Methionyl-tRNA <=> N-Formylmethionyl-tRNA + H+ + Tetrahydrofolate | cytosol | 2.1.2.9 | stra:ATM98_00040 or eat:EAT1b_2867 or tmr:Tmar_0918 | -
rxn31923_c: Formate--Tetrahydrofolate Ligase | ATP + Formate + Tetrahydrofolate <=> ADP + Phosphate + 10-Formyltetrahydrofolate | cytosol | 6.3.4.3 | asac:ATHSA_0965 or stra:ATM98_02335 | -
rxn12649_c: 5,6,7,8-Tetrahydrofolate:Nadp+ Oxidoreductase | Folate + 2 NADPH + 2 H+ <=> 2 NADP + Tetrahydrofolate | cytosol | 1.5.1.3 | thr:TRQ7_05505 or stra:ATM98_02710 | -
rxn30104_c: 5,6,7,8-tetrahydrofolate:NADP+ oxidoreductase | NADP + Tetrahydrofolate <=> NADPH + H+ + Dihydrofolate | cytosol | 1.5.1.3 | thr:TRQ7_05505 or stra:ATM98_02710 | -
rxn01601_c: Dihydrofolate:NAD+ oxidoreductase | NAD + Dihydrofolate <=> NADH + H+ + Folate | cytosol | 1.5.1.3 | thr:TRQ7_05505 or stra:ATM98_02710 | -
rxn14120_c: 5,6,7,8-Tetrahydrofolate:NAD+ oxidoreductase | 2 NAD + Tetrahydrofolate <=> 2 NADH + 2 H+ + Folate | cytosol | 1.5.1.3 | thr:TRQ7_05505 or stra:ATM98_02710 | -
rxn01602_c: Dihydrofolate:NADP+ oxidoreductase | NADP + Dihydrofolate <=> NADPH + H+ + Folate | cytosol | 1.5.1.3 | thr:TRQ7_05505 or stra:ATM98_02710 | -
rxn32434_c: 5,6,7,8-Tetrahydrofolate:NAD+ oxidoreductase | NADH + H+ + Dihydrofolate <=> NAD + Tetrahydrofolate | cytosol | 1.5.1.3 | thr:TRQ7_05505 or stra:ATM98_02710 | -